One subsystem of SRR9220396.asm1 (Gibbons-Lab/2021_microbiome_course_data), a genome-scale metabolic model of an organism or community that the file does not name: 5 reactions and 1 gene.
The model file names no subsystems; reactions are grouped by the subsystem or pathway that their identifiers have in BiGG, VMH, KEGG or MetaCyc, so a group may be only a fragment of its pathway.

1. Protocatechuate 3 4 dioxygenase, EC 1.13.11.3
   3,4-Dihydroxybenzoate + O2 → Cis,cis-Butadiene-1,2,4-tricarboxylate + 2 H+  (cytosol)

2. 3 carboxy cis cis muconate cycloisomerase, EC 5.5.1.2
   Cis,cis-Butadiene-1,2,4-tricarboxylate + H+ → 4-Carboxymuconolactone  (cytosol)

3. 4-CARBOXYMUCONOLACTONE-DECARBOXYLASE-RXN, EC 4.1.1.44
   4-Carboxymuconolactone + H+ → 5-Oxo-4,5-dihydrofuran-2-acetate + CO2  (cytosol)
   Genes: k141_193_6

4. 3-oxoadipate enol-lactone hydrolase, EC 3.1.1.24
   5-Oxo-4,5-dihydrofuran-2-acetate + H2O → 3-Oxoadipate + H+  (cytosol)

5. 3-oxoadipate CoA-transferase, EC 2.8.3.6
   3-Oxoadipate + Succinyl-CoA → 3-Oxoadipyl-CoA + Succinate  (cytosol)

Subsystem: Aromatic Compounds Degradation, B Ketoadipate pathway